Folate biosynthesis in Acidianus hospitalis (strain W1)
Subsystem of Path2Models BMID000000141911, a genome-scale metabolic model of Acidianus hospitalis (strain W1). It holds 11 reactions and 9 genes.
The model assigns no subsystems; reactions are grouped by the KEGG pathway of their KEGG reaction, so a group may be only a fragment of its pathway. Arrows are two-way because the pipeline did not curate directions.

1. GTP 8,9-hydrolase, EC 3.5.4.16
   H(+) + H2O + GTP ⇌ Formamidopyrimidine nucleoside triphosphate  (intracellular)
   Genes: folE [Ahos_1274]
   KEGG R00428

2. formamidopyrimidine nucleoside triphosphate amidohydrolase, EC 3.5.4.16
   H2O + Formamidopyrimidine nucleoside triphosphate ⇌ 2 H(+) + formate + triaminopyrimidine triphosphate  (intracellular)
   Genes: folE [Ahos_1274]
   KEGG R05046

3. 2,5-Diaminopyrimidine nucleoside triphosphate mutase, EC 3.5.4.16
   H(+) + triaminopyrimidine triphosphate ⇌ 2,5-Diamino-6-(5'-triphosphoryl-3',4'-trihydroxy-2'-oxopentyl)- amino-4-oxopyrimidine  (intracellular)
   Genes: folE [Ahos_1274]
   KEGG R05048

4. 2-Amino-4-hydroxy-6-(erythro-1,2,3-trihydroxypropyl) dihydropteridine triphosphate hydrolase, EC 3.5.4.16
   H(+) + H2O + 7,8-dihydroneopterin 3'-triphosphate(4-) ⇌ 2,5-Diamino-6-(5'-triphosphoryl-3',4'-trihydroxy-2'-oxopentyl)- amino-4-oxopyrimidine  (intracellular)
   Genes: folE [Ahos_1274]
   KEGG R04639

5. GTP 8,9-lyase (cyclic pyranopterin monophosphate-forming), EC 4.1.99.18
   H2O + GTP ⇌ diphosphate(3-) + cyclic pyranopterin monophosphate hydrate  (intracellular)
   Genes: moaC [Ahos_0520] or moaA [Ahos_1276]
   KEGG R09394

6. R09395
   cyclic pyranopterin monophosphate hydrate + 2 a sulfur acceptor ⇌ Molybdopterin  (intracellular)
   Genes: AHOS_RS11315 [Ahos_2189]
   KEGG R09395

7. 7-carboxy-7-carbaguanine:ammonia ligase (ADP-forming), EC 6.3.4.20
   H(+) + H2O + 7-cyano-7-deazaguanine + ADP + phosphate ⇌ NH4(+) + ATP + 7-carboxy-7-deazaguanine  (intracellular)
   Genes: queC [Ahos_1477] or AHOS_RS09325 [Ahos_1792]
   KEGG R09978

8. 4-amino-4-deoxychorismate pyruvate-lyase, EC 4.1.3.38
   H(+) + pyruvate + 4-aminobenzoate ⇌ 4-amino-4-deoxychorismate(1-)  (intracellular)
   KEGG R05553

9. chorismate:L-glutamine aminotransferase, EC 2.6.1.85
   chorismate(2-) + L-glutamine zwitterion ⇌ 4-amino-4-deoxychorismate(1-) + L-glutamate  (intracellular)
   Genes: MetaCyc_GHY6_1093_MONOMER
   KEGG R01716

10. 2-amino-4-hydroxy-6-(erythro-1,2,3-trihydroxypropyl) dihydropteridine triphosphate lyase, EC 4.2.3.12
   H(+) + triphosphate(4-) + 6-pyruvoyl-5,6,7,8-tetrahydropterin ⇌ H(+) + 7,8-dihydroneopterin 3'-triphosphate(4-)  (intracellular)
   Genes: AHOS_RS11405 [Ahos_2207] or MetaCyc_GHY6_2275_MONOMER
   KEGG R04286

11. 7,8-dihydroneopterin 3'-triphosphate acetaldehyde-lyase (6-carboxy-5,6,7,8-tetrahydropterin and triphosphate-forming), EC 4.1.2.50
   H(+) + H2O + 7,8-dihydroneopterin 3'-triphosphate(4-) ⇌ 2 H(+) + 6-carboxy-5,6,7,8-tetrahydropterin + triphosphate(4-) + acetaldehyde  (intracellular)
   Genes: AHOS_RS11405 [Ahos_2207]
   KEGG R09959

Genes: folE, AHOS_RS11405, MetaCyc_GHY6_2275_MONOMER, moaC, moaA, AHOS_RS11315, queC, AHOS_RS09325, MetaCyc_GHY6_1093_MONOMER